Pathway: ABC transporters - Eubacterium siraeum 70/3
KEGG pathway esu02010
Organism: Eubacterium siraeum 70/3 (Prokaryotes > Bacteria > Clostridia > unclassified Oscillospiraceae)
The steps and any description are KEGG's general ones. This genome's genes are matched to them by orthology.
Class: Environmental Information Processing > Membrane transport

## Interactions and regulation (reference wiring, genes placed by orthology)
  Orthophosphate is linked to the complex of EUS_01700 [pstB] + EUS_01690 [pstA] + EUS_01680 [pstC] + EUS_01670 [pstS] (relation type not given).
  Lipopolysaccharide is linked to the complex of EUS_19680 [wzt] + EUS_19670 [wzm] (relation type not given).
  4-Amino-5-hydroxymethyl-2-methylpyrimidine/N-Formyl-4-amino-5-aminomethyl-2-methylpyrimidine is linked to the complex of EUS_16670 [thiZ] + EUS_16660 [thiX] + EUS_16650 [thiY] (relation type not given).
  L-Arginine/L-Lysine/L-Histidine is linked to EUS_04730 [artP] (relation type not given).
  Maltose/Maltodextrin is linked to EUS_00420 [msmX] (relation type not given).
  Galactose oligosaccharide/Cyclomaltodextrin/Maltodextrin is linked to the complex of EUS_00420 [msmX] + EUS_04830 [ganQ] + EUS_04820 [ganP] + EUS_04800 [cycB]/EUS_21340 [cycB] (relation type not given).
  L-Valine/L-Leucine/L-Isoleucine is linked to the complex of EUS_08130 [livF] + EUS_08140 [livG] + EUS_08160 [livH] + EUS_08170 [livK] (relation type not given).
  Bacitracin is linked to the complex of EUS_02420 [braD] + EUS_02410 [braE] (relation type not given).
  Melibiose/Raffinose/Isomaltotriose is linked to the complex of EUS_00420 [msmX] + EUS_00850 [msmG] + EUS_00830 [msmE] (relation type not given).
  Mannitol/D-Sorbitol is linked to EUS_00420 [msmX] (relation type not given).
  D-Methionine is linked to the complex of EUS_04600 [metN] + EUS_04590 [metI] + EUS_04580 [metQ] (relation type not given).
  Sucrose/Maltose/alpha,alpha-Trehalose is linked to EUS_00420 [msmX] (relation type not given).
  Oligopeptide is linked to EUS_06990 [oppA] (relation type not given).
  Cellobiose is linked to the complex of EUS_00420 [msmX] + EUS_18240 [cebF] + EUS_18250 [cebE] (relation type not given).
  alpha-1,5-L-Arabinobiose/alpha-1,5-L-Arabinotriose/alpha-1,5-L-Arabinotetraose is linked to EUS_00420 [msmX] (relation type not given).
  Chitobiose is linked to EUS_00420 [msmX] (relation type not given).
  D-Glucose/D-Mannose is linked to EUS_00420 [msmX] (relation type not given).
  Adenosine/Inosine/Uridine is linked to the complex of EUS_22140 [bmpA]/EUS_02130 [bmpA] + EUS_22170 [nupC] + EUS_22150 [nupA] + EUS_22160 [nupB] (relation type not given).
  Zinc cation is linked to the complex of EUS_09130 [znuC] + EUS_09120 [znuB] + EUS_09140 [znuA] (relation type not given).
  Biotin is linked to EUS_00250 [bioY] (relation type not given).
  Biotin is linked to the complex of EUS_08330 [ecfT]/EUS_00880 [ecfT]/EUS_12600 [ecfT] + EUS_00250 [bioY] + EUS_12610 [ecfA2] (relation type not given).

## Genes
  EUS_16650: ABC-type nitrate/sulfonate/bicarbonate transport systems, periplasmic components [K15598]
  EUS_16660: ABC-type nitrate/sulfonate/bicarbonate transport system, permease component [K15599]
  EUS_16670: ABC-type nitrate/sulfonate/bicarbonate transport system, ATPase component [K15600]
  EUS_00420: carbohydrate ABC transporter ATP-binding protein, CUT1 family (TC 3.A.1.1.-) [K10112; EC 7.5.2.-]
  EUS_04800: Maltose-binding periplasmic proteins/domains [K15770]
  EUS_21340: Maltose-binding periplasmic proteins/domains [K15770]
  EUS_04820: carbohydrate ABC transporter membrane protein 1, CUT1 family (TC 3.A.1.1.-) [K15771]
  EUS_04830: carbohydrate ABC transporter membrane protein 2, CUT1 family (TC 3.A.1.1.-) [K15772]
  EUS_00830: hypothetical protein [K10117]
  EUS_00850: carbohydrate ABC transporter membrane protein 2, CUT1 family (TC 3.A.1.1.-) [K10119]
  EUS_18250: carbohydrate ABC transporter substrate-binding protein, CUT1 family (TC 3.A.1.1.-) [K10240]
  EUS_18240: carbohydrate ABC transporter membrane protein 1, CUT1 family (TC 3.A.1.1.-) [K10241]
  EUS_22140: nucleoside-binding protein [K07335]
  EUS_02130: Uncharacterized ABC-type transport system, periplasmic component/surface lipoprotein [K07335]
  EUS_22160: nucleoside ABC transporter membrane protein [K23535]
  EUS_22170: nucleoside ABC transporter membrane protein [K23536]
  EUS_22150: nucleoside ABC transporter ATP-binding protein [K23537]
  EUS_01670: phosphate binding protein [K02040]
  EUS_01680: phosphate ABC transporter membrane protein 1, PhoT family (TC 3.A.1.7.1) [K02037]
  EUS_01690: phosphate ABC transporter membrane protein 2, PhoT family (TC 3.A.1.7.1) [K02038]
  EUS_01700: phosphate ABC transporter ATP-binding protein, PhoT family (TC 3.A.1.7.1) [K02036; EC 7.3.2.1]
  EUS_04730: amino acid ABC transporter substrate-binding protein, PAAT family (TC 3.A.1.3.-) [K23059]
  EUS_08170: amino acid/amide ABC transporter substrate-binding protein, HAAT family (TC 3.A.1.4.-) [K01999]
  EUS_08160: amino acid/amide ABC transporter membrane protein 1, HAAT family (TC 3.A.1.4.-) [K01997]
  EUS_08140: amino acid/amide ABC transporter ATP-binding protein 1, HAAT family (TC 3.A.1.4.-) [K01995]
  EUS_08130: amino acid/amide ABC transporter ATP-binding protein 2, HAAT family (TC 3.A.1.4.-) [K01996]
  EUS_04580: ABC-type metal ion transport system, periplasmic component/surface antigen [K02073]
  EUS_04590: ABC-type metal ion transport system, permease component [K02072]
  EUS_04600: ABC-type metal ion transport system, ATPase component [K02071]
  EUS_06990: ABC-type oligopeptide transport system, periplasmic component [K15580]
  EUS_09140: ABC-type metal ion transport system, periplasmic component/surface adhesin [K09815]
  EUS_09120: ABC-type Mn2+/Zn2+ transport systems, permease components [K09816]
  EUS_09130: ABC-type Mn/Zn transport systems, ATPase component [K09817; EC 7.2.2.20]
  EUS_00250: Uncharacterized conserved protein [K03523]
  EUS_08330: Cobalt transport protein. [K16785]
  EUS_00880: Cobalt transport protein. [K16785]
  EUS_12600: ABC-type cobalt transport system, permease component CbiQ and related transporters [K16785]
  EUS_12610: ABC-type cobalt transport system, ATPase component [K16787; EC 7.-.-.-]
  EUS_19670: ABC-type polysaccharide/polyol phosphate export systems, permease component [K09690]
  EUS_19680: ABC-type polysaccharide/polyol phosphate transport system, ATPase component [K09691; EC 7.5.2.14]
  EUS_03380: hypothetical protein [K20460]
  EUS_03390: hypothetical protein [K20461]
  EUS_03370: ABC-type multidrug transport system, ATPase component [K20459]
  EUS_02410: Predicted permease. [K19084]
  EUS_02420: ABC-type antimicrobial peptide transport system, ATPase component [K19083]
  EUS_02530: Cell division protein [K09811]
  EUS_02520: cell division ATP-binding protein FtsE [K09812]
  EUS_04440: ABC-type multidrug transport system, ATPase component [K16921]
  EUS_08350: ABC-type multidrug transport system, ATPase and permease components [K14698; EC 7.-.-.-]
  EUS_14440: ABC-type multidrug transport system, ATPase and permease components [K14698; EC 7.-.-.-]
  EUS_08360: ABC-type multidrug transport system, ATPase and permease components [K14699; EC 7.-.-.-]
  EUS_14450: ABC-type multidrug transport system, ATPase and permease components [K14699; EC 7.-.-.-]
  EUS_16750: ABC-type multidrug transport system, ATPase and permease components [K18889]
  EUS_16740: ABC-type multidrug transport system, ATPase and permease components [K18890]
  EUS_08670: ABC-type multidrug transport system, ATPase and permease components [K18887]
  EUS_09530: ABC-type multidrug transport system, ATPase and permease components [K18887]
  EUS_08680: ABC-type multidrug transport system, ATPase and permease components [K18888]
  EUS_14890: ABC-type multidrug transport system, ATPase and permease components [K18888]
  EUS_09520: ABC-type multidrug transport system, ATPase and permease components [K18888]
  EUS_15160: ABC-type multidrug transport system, ATPase and permease components [K18888]
  EUS_24160: ATPase components of ABC transporters with duplicated ATPase domains [K19350]
